One subsystem of Path2Models BMID000000140594, a genome-scale metabolic model of Mycobacterium sp. (strain JDM601): 1 reaction and 1 gene.
The model assigns no subsystems; reactions are grouped by the KEGG pathway of their KEGG reaction, so a group may be only a fragment of its pathway. Arrows are two-way because the pipeline did not curate directions.

1. 1-Acyl-glycerone-3-phosphate:long-chain-alcohol O-3-phospho-2-oxopropanyltransferase, EC 2.5.1.26
   1-acylglycerone 3-phosphate + fatty alcohol <-> Long-chain acid anion + O-alkylglycerone phosphate  (intracellular)
   Genes: JDM601_1642
   KEGG R04311

Subsystem: Ether lipid metabolism